Glyoxylate and dicarboxylate metabolism in Bacteroidales bacterium UBA6428
Subsystem of 1950698.0 (lanl/friendlyNets), a genome-scale metabolic model of Bacteroidales bacterium UBA6428. It holds 6 reactions and 6 genes.
The model file names no subsystems; reactions are grouped by the subsystem or pathway that their identifiers have in BiGG, VMH, KEGG or MetaCyc, so a group may be only a fragment of its pathway.

1. (3R)-3-Hydroxybutanoyl-CoA hydro-lyase, EC 4.2.1.55
   (R)-3-Hydroxybutanoyl-CoA <=> Crotonyl-CoA + H2O  (cytosol)
   Genes: MDA3821768.1

2. hydroxypyruvate aldose-ketose-isomerase, EC 5.3.1.22
   Hydroxypyruvate <=> Tartronate semialdehyde  (cytosol)
   Genes: MDA3821048.1

3. hydrogen-peroxide:hydrogen-peroxide oxidoreductase, EC 1.11.1.21, 1.11.1.6
   2 H2O + O2 => 2 H2O2  (cytosol)
   Genes: MDA3822218.1

4. 4-hydroxy-2-oxoglutarate glyoxylate-lyase (pyruvate-forming), EC 4.1.3.16, 4.1.3.42
   4-Hydroxy-2-oxoglutarate <=> Pyruvate + Glyoxalate  (cytosol)
   Genes: MDA3822013.1 and MDA3822013.1

5. Formate:NAD+ oxidoreductase, EC 1.17.1.9, 1.2.1.2
   NAD + Formate => NADH + CO2  (cytosol)
   Genes: MDA3821854.1

6. 2-Phosphoglycolate phosphohydrolase, EC 3.1.3.18
   2-Phosphoglycolate + H2O => Glycolate + Phosphate  (cytosol)
   Genes: MDA3822177.1